One subsystem of SRR9275534.asm1 (Gibbons-Lab/2021_microbiome_course_data), a genome-scale metabolic model of an organism or community that the file does not name: 8 reactions and 5 genes.
The model file names no subsystems; reactions are grouped by the subsystem or pathway that their identifiers have in BiGG, VMH, KEGG or MetaCyc, so a group may be only a fragment of its pathway.

1. Alkaline phosphatase
   Dihydroxyacetone phosphate + H2O -> Dihydroxyacetone + Phosphate  (cytosol)
   Genes: k141_182_55

2. Glycerate kinase
   ATP + (R)-Glycerate -> 3-Phospho-D-glycerate + ADP + H+  (cytosol)
   Genes: k141_61_44

3. Glycerophosphodiester phosphodiesterase (Glycerophosphocholine)
   Sn-Glycero-3-phosphocholine + H2O -> Choline + Glycerol 3-phosphate + H+  (extracellular space)
   Genes: k141_238_50

4. Glycerophosphodiester phosphodiesterase (Glycerophosphoethanolamine)
   Glycerophosphoglycerol + H2O -> Glycerol 3-phosphate + Glycerol + H+  (extracellular space)
   Genes: k141_238_50

5. Glycerophosphodiester phosphodiesterase (Glycerophosphoserine)
   Glycerophosphoserine + H2O -> Glycerol 3-phosphate + H+ + L-Serine  (extracellular space)
   Genes: k141_238_50

6. Glycerophosphodiester phosphodiesterase (Glycerophosphoglycerol)
   Glycerophosphoglycerol [extracellular space] + H2O [cytosol] -> Glycerol 3-phosphate [cytosol] + Glycerol [cytosol] + H+ [cytosol]
   Genes: k141_238_50

7. Glycerol kinase (reversible)
   ATP + Glycerol -> ADP + Glycerol 3-phosphate + H+  (cytosol)
   Genes: k141_19_4

8. NAD diphosphatase, peroxisomal
   H2O + NAD+ <-> AMP + NMN + 2 H+  (cytosol)
   Genes: k141_328_79

Subsystem: Lipid Metabolism